Cardiolipin Biosynthesis CL(22:5(7Z,10Z,13Z,16Z,19Z)/22:5(4Z,7Z,10Z,13Z,16Z)/22:5(7Z,10Z,13Z,16Z,19Z)/14:0) (SMP0254412)

Organism: Homo sapiens
Category: Metabolite Pathway / Metabolic

Description:
Cardiolipin (CL) is an important component of the inner mitochondrial membrane where it constitutes about 20% of the total lipid composition. It is essential for the optimal function of numerous enzymes that are involved in mitochondrial energy metabolism (Wikipedia). Cardiolipin biosynthesis occurs mainly in the mitochondria, but there also exists an alternative synthesis route for CDP-diacylglycerol that takes place in the endoplasmic reticulum. This second route may supplement this pathway. All membrane-localized enzymes are coloured dark green in the image. First, dihydroxyacetone phosphate (or glycerone phosphate) from glycolysis is used by the cytosolic enzyme glycerol-3-phosphate dehydrogenase [NAD(+)] to synthesize sn-glycerol 3-phosphate. Second, the mitochondrial outer membrane enzyme glycerol-3-phosphate acyltransferase esterifies an acyl-group to the sn-1 position of sn-glycerol 3-phosphate to form 1-acyl-sn-glycerol 3-phosphate (lysophosphatidic acid or LPA). Third, the enzyme 1-acyl-sn-glycerol-3-phosphate acyltransferase converts LPA into phosphatidic acid (PA or 1,2-diacyl-sn-glycerol 3-phosphate) by esterifying an acyl-group to the sn-2 position of the glycerol backbone. PA is then transferred to the inner mitochondrial membrane to continue cardiolipin synthesis. Fourth, magnesium-dependent phosphatidate cytidylyltransferase catalyzes the conversion of PA into CDP-diacylglycerol. Fifth, CDP-diacylglycerol--glycerol-3-phosphate 3-phosphatidyltransferase synthesizes phosphatidylglycerophosphate (PGP). Sixth, phosphatidylglycerophosphatase and protein-tyrosine phosphatase dephosphorylates PGP to form phosphatidylglycerol (PG). Last, cardiolipin synthase catalyzes the synthesis of cardiolipin by transferring a phosphatidyl group from a second CDP-diacylglycerol to PG. It requires a divalent metal cation cofactor.

References:
PMID 16678169, PMID 21173190, PMID 22409430, PMID 18238778, PMID 16460752, PMID 24549054, PMID 7772607, PMID 14702039, PMID 17974005